v4.1.2 (Halion1/dFBA-Y.lipo): Arginine biosynthesis
Organism: Yarrowia lipolytica
22 reactions and 15 genes.

1. acetylglutamate kinase (y000115), EC 1.2.1.38, 2.7.2.8
   ATP + N-acetyl-L-glutamate → ADP + N-acetyl-L-gamma-glutamyl phosphate  (mitochondrion)
   Genes: YALI0B17666g
   Note: Reaction included due to orthology and bidirectional BLAST with S. cerevisiae gene, added by getModelFromHomology

2. N-acetyl-g-glutamyl-phosphate reductase (y000759), EC 1.2.1.38, 2.7.2.8
   H+ + N-acetyl-L-gamma-glutamyl phosphate + NADPH → 2-acetamido-5-oxopentanoate + NADP(+) + phosphate  (mitochondrion)
   Genes: YALI0B17666g
   Note: Reaction included due to orthology and bidirectional BLAST with S. cerevisiae gene, added by getModelFromHomology

3. acteylornithine transaminase (y000118), EC 2.6.1.11
   2-acetamido-5-oxopentanoate + L-glutamate → 2-oxoglutarate + N(2)-acetyl-L-ornithine  (mitochondrion)
   Genes: YALI0D22847g
   Note: Reaction included due to orthology and bidirectional BLAST with S. cerevisiae gene, added by getModelFromHomology

4. L-alanine transaminase (y000674), EC 2.6.1.2
   2-oxoglutarate + L-alanine ⇌ L-glutamate + pyruvate  (mitochondrion)
   Genes: YALI0D06325g
   Note: Reaction included due to orthology and bidirectional BLAST with S. cerevisiae gene, added by getModelFromHomology

5. aspartate transaminase (y000217), EC 2.6.1.1
   L-glutamate + oxaloacetate → 2-oxoglutarate + L-aspartate  (mitochondrion)
   Genes: YALI0B02178g or YALI0F29337g
   Evidence: PMID 1482685
   Note: Reaction included due to orthology with S. cerevisiae gene

6. L-erythro-4-hydroxyglutamate:2-oxoglutarate aminotransferase (y000682), EC 2.6.1.1
   2-oxoglutarate + erythro-4-hydroxy-L-glutamic acid → L-glutamate + 4-hydroxy-2-oxoglutarate  (mitochondrion)
   Genes: YALI0B02178g or YALI0F29337g
   Note: Reaction included due to orthology with S. cerevisiae gene

7. N-acteylglutamate synthase (y000761), EC 2.3.1.1, 2.3.1.35
   acetyl-CoA + L-glutamate → CoA + H+ + N-acetyl-L-glutamate  (mitochondrion)
   Genes: YALI0E13057g
   Note: Reaction included due to bidirectional BLAST with S. cerevisiae gene, added by getModelFromHomology

8. ornithine transacetylase (y000818), EC 2.3.1.1, 2.3.1.35
   L-glutamate + N(2)-acetyl-L-ornithine → N-acetyl-L-glutamate + ornithine  (mitochondrion)
   Genes: YALI0E13057g
   Note: Reaction included due to bidirectional BLAST with S. cerevisiae gene, added by getModelFromHomology

9. allophanate hydrolase (y000191), EC 3.5.1.54, 6.3.4.6
   3 H+ + H2O + urea-1-carboxylic acid → 2 ammonium + 2 CO2  (cytoplasm)
   Genes: YALI0B14619g or YALI0E07271g or YALI0E35156g

10. arginase (y000206), EC 3.5.3.1
   H2O + L-arginine → ornithine + urea  (cytoplasm)
   Genes: YALI0E07535g
   Note: Reaction included due to orthology and bidirectional BLAST with S. cerevisiae gene, added by getModelFromHomology

11. ornithine carbamoyltransferase (y000816), EC 2.1.3.3
   carbamoyl phosphate + ornithine → H+ + L-citrulline + phosphate  (cytoplasm)
   Genes: YALI0D14894g
   Note: Reaction included due to orthology and bidirectional BLAST with S. cerevisiae gene, added by getModelFromHomology

12. argininosuccinate synthase (y000208), EC 6.3.4.5
   ATP + L-aspartate + L-citrulline ⇌ (N(omega)-L-arginino)succinic acid + AMP + diphosphate + H+  (cytoplasm)
   Evidence: PMID 35347
   Note: Identified by MENECO to produce biomass components

13. argininosuccinate lyase (y000207), EC 4.3.2.1
   (N(omega)-L-arginino)succinic acid ⇌ fumarate + L-arginine  (cytoplasm)
   Genes: YALI0D26367g
   Note: Reaction included due to orthology and bidirectional BLAST with S. cerevisiae gene, added by getModelFromHomology

14. urea carboxylase (y001075), EC 3.5.1.54, 6.3.4.6
   ATP + bicarbonate + urea → ADP + H+ + phosphate + urea-1-carboxylic acid  (cytoplasm)
   Genes: YALI0B14619g or YALI0E07271g or YALI0E35156g

15. aspartate transaminase (y000216), EC 2.6.1.1
   2-oxoglutarate + L-aspartate ⇌ L-glutamate + oxaloacetate  (cytoplasm)
   Genes: YALI0B02178g or YALI0F29337g
   Evidence: PMID 1859361
   Note: Reaction included due to bidirectional BLAST with S. cerevisiae gene, added by getModelFromHomology

16. glutamate dehydrogenase (NAD) (y000470), EC 1.4.1.2
   H2O + L-glutamate + NAD → 2-oxoglutarate + ammonium + H+ + NADH  (cytoplasm)
   Genes: YALI0E09603g
   Evidence: PMID 14554197
   Note: Reaction included due to orthology and bidirectional BLAST with S. cerevisiae gene, added by getModelFromHomology

17. glutamate dehydrogenase (NADP) (y000471), EC 1.4.1.4
   2-oxoglutarate + ammonium + H+ + NADPH → H2O + L-glutamate + NADP(+)  (cytoplasm)
   Genes: YALI0F17820g
   Note: Reaction included due to orthology and bidirectional BLAST with S. cerevisiae gene, added by getModelFromHomology

18. glutamine synthetase (y000476), EC 6.3.1.2
   ammonium + ATP + L-glutamate → ADP + H+ + L-glutamine + phosphate  (cytoplasm)
   Genes: YALI0F00506g
   Evidence: PMID 9611819
   Note: Reaction included due to bidirectional BLAST with S. cerevisiae gene, added by getModelFromHomology

19. L-erythro-4-hydroxyglutamate:2-oxoglutarate aminotransferase (y000681), EC 2.6.1.1
   2-oxoglutarate + erythro-4-hydroxy-L-glutamic acid → L-glutamate + 4-hydroxy-2-oxoglutarate  (cytoplasm)
   Genes: YALI0B02178g or YALI0F29337g
   Note: Reaction included due to bidirectional BLAST with S. cerevisiae gene, added by getModelFromHomology

20. aspartate transaminase (y000218), EC 2.6.1.1
   2-oxoglutarate + L-aspartate ⇌ L-glutamate + oxaloacetate  (peroxisome)
   Genes: YALI0B02178g or YALI0F29337g
   Evidence: PMID 9288922
   Note: Reaction included due to bidirectional BLAST with S. cerevisiae gene, added by getModelFromHomology

21. tyrosine transaminase (y001065), EC 2.6.1.1
   3-(4-hydroxyphenyl)pyruvate + L-glutamate → 2-oxoglutarate + L-tyrosine  (peroxisome)
   Genes: YALI0B02178g or YALI0F29337g
   Note: Reaction included due to bidirectional BLAST with S. cerevisiae gene, added by getModelFromHomology

22. L-erythro-4-hydroxyglutamate:2-oxoglutarate aminotransferase (y000683), EC 2.6.1.1
   2-oxoglutarate + erythro-4-hydroxy-L-glutamic acid → 4-hydroxy-2-oxoglutarate + L-glutamate  (peroxisome)
   Genes: YALI0B02178g or YALI0F29337g
   Note: Reaction included due to bidirectional BLAST with S. cerevisiae gene, added by getModelFromHomology